A KEGG organism pathway
Organism: Chitinophaga filiformis (Prokaryotes > Bacteria > Bacteroidota > Chitinophaga)
Derived from the reference map by orthology, which does not show that the pathway is active here.

Reaction sequence 1
1. D-Ribulose 5-phosphate => D-Arabinose 5-phosphate. D-Arabinose 5-phosphate <=> D-Ribulose 5-phosphate (R01530, EC 5.3.1.13). Catalysed by arabinose-5-phosphate isomerase: MYF79_03870.
2. D-Arabinose 5-phosphate => 3-Deoxy-D-manno-octulosonate 8-phosphate. 3-Deoxy-D-manno-octulosonate 8-phosphate + Orthophosphate <=> Phosphoenolpyruvate + D-Arabinose 5-phosphate + H2O (R03254, EC 2.5.1.55). Catalysed by 2-dehydro-3-deoxyphosphooctonate aldolase (KDO 8-P synthase): kdsA (MYF79_10070).
3. 3-Deoxy-D-manno-octulosonate 8-phosphate => 3-Deoxy-D-manno-octulosonate. 3-Deoxy-D-manno-octulosonate 8-phosphate + H2O <=> 3-Deoxy-D-manno-octulosonate + Orthophosphate (R03350, EC 3.1.3.45). Catalysed by 3-deoxy-D-manno-octulosonate 8-phosphate phosphatase (KDO 8-P phosphatase): MYF79_09735.
4. 3-Deoxy-D-manno-octulosonate => CMP-3-deoxy-D-manno-octulosonate. CTP + 3-Deoxy-D-manno-octulosonate <=> Diphosphate + CMP-3-deoxy-D-manno-octulosonate (R03351, EC 2.7.7.38). Catalysed by 3-deoxy-manno-octulosonate cytidylyltransferase (CMP-KDO synthetase): kdsB (MYF79_04005).

Reaction sequence 2
1. D-Glucose 1-phosphate => dTDP-glucose. dTTP + D-Glucose 1-phosphate <=> Diphosphate + dTDP-glucose (R02328, EC 2.7.7.24). Catalysed by glucose-1-phosphate thymidylyltransferase: rfbA (MYF79_01000), MYF79_32350.
2. dTDP-glucose => dTDP-4-oxo-6-deoxy-D-glucose. dTDP-glucose <=> dTDP-4-oxo-6-deoxy-D-glucose + H2O (R06513, EC 4.2.1.46). Catalysed by dTDP-glucose 4,6-dehydratase: rfbB (MYF79_07595), MYF79_07600.
3. dTDP-4-oxo-6-deoxy-D-glucose <=> dTDP-4-dehydro-beta-L-rhamnose (R06514, EC 5.1.3.13). Catalysed by dTDP-4-dehydrorhamnose 3,5-epimerase: rfbC (MYF79_07590).
4. dTDP-4-dehydro-beta-L-rhamnose => dTDP-L-rhamnose. dTDP-L-rhamnose + NADP+ <=> dTDP-4-dehydro-beta-L-rhamnose + NADPH + H+ (R02777, EC 1.1.1.133). Catalysed by dTDP-4-dehydrorhamnose reductase: MYF79_05415, rfbD (MYF79_07585), MYF79_11465.

Reaction sequence 3
1. Sedoheptulose 7-phosphate <=> D-glycero-alpha-D-manno-Heptose 7-phosphate (R09769, EC 5.3.1.28). Catalysed by D-sedoheptulose 7-phosphate isomerase: MYF79_22180.
2. D-glycero-alpha-D-manno-Heptose 7-phosphate => D-glycero-alpha-D-manno-Heptose 1,7-bisphosphate. D-glycero-alpha-D-manno-Heptose 7-phosphate + ATP <=> D-glycero-alpha-D-manno-Heptose 1,7-bisphosphate + ADP (R09770, EC 2.7.1.168). Catalysed by D-glycero-alpha-D-manno-heptose-7-phosphate kinase: MYF79_22175.
3. D-glycero-alpha-D-manno-Heptose 1,7-bisphosphate => D-glycero-alpha-D-manno-Heptose 1-phosphate. D-glycero-alpha-D-manno-Heptose 1,7-bisphosphate + H2O <=> D-glycero-alpha-D-manno-Heptose 1-phosphate + Orthophosphate (R09771, EC 3.1.3.83). Catalysed by D-glycero-D-manno-heptose 1,7-bisphosphate phosphatase: MYF79_14775, MYF79_22190.
4. D-glycero-alpha-D-manno-Heptose 1-phosphate => GDP-D-glycero-alpha-D-manno-heptose. D-glycero-alpha-D-manno-Heptose 1-phosphate + GTP <=> GDP-D-glycero-alpha-D-manno-heptose + Diphosphate (R09772, EC 2.7.7.71). Catalysed by D-glycero-alpha-D-manno-heptose 1-phosphate guanylyltransferase: MYF79_22185.

Reaction sequence 4
1. D-Fructose 6-phosphate <=> D-Mannose 6-phosphate. D-Mannose 6-phosphate <=> D-Fructose 6-phosphate (R00772, EC 5.3.1.8). Catalysed by mannose-6-phosphate isomerase: manA (MYF79_18305).
2. D-Mannose 6-phosphate <=> D-Mannose 1-phosphate (R01818, EC 5.4.2.8). Catalysed by phosphomannomutase: glmM (MYF79_09190).
3. D-Mannose 1-phosphate => GDP-mannose. GTP + D-Mannose 1-phosphate <=> Diphosphate + GDP-mannose (R00885, EC 2.7.7.13). Catalysed by mannose-1-phosphate guanylyltransferase: MYF79_03875, MYF79_11655.

Reaction sequence 5
1. alpha-D-Galactose => alpha-D-Galactose 1-phosphate. ATP + alpha-D-Galactose <=> ADP + alpha-D-Galactose 1-phosphate (R01092, EC 2.7.1.6). Catalysed by galactokinase: galK (MYF79_07360).
2. alpha-D-Galactose 1-phosphate => UDP-alpha-D-galactose. UDP-glucose + alpha-D-Galactose 1-phosphate <=> D-Glucose 1-phosphate + UDP-alpha-D-galactose (R00955, EC 2.7.7.12). Catalysed by UDPglucose--hexose-1-phosphate uridylyltransferase: MYF79_07365.

Reaction sequence 6
1. GDP-mannose => GDP-4-dehydro-6-deoxy-D-mannose. GDP-mannose <=> GDP-4-dehydro-6-deoxy-D-mannose + H2O (R00888, EC 4.2.1.47). Catalysed by GDPmannose 4,6-dehydratase: gmd (MYF79_05485), gmd (MYF79_11670).
2. GDP-4-dehydro-6-deoxy-D-mannose => GDP-L-fucose. GDP-L-fucose + NADP+ <=> GDP-4-dehydro-6-deoxy-D-mannose + NADPH + H+ (R05692, EC 1.1.1.271). Catalysed by GDP-L-fucose synthase: MYF79_05490, MYF79_11660.

Reaction sequence 7
1. UDP-glucose <=> UDP-alpha-D-galactose (R00291, EC 5.1.3.2). Catalysed by UDP-glucose 4-epimerase: galE (MYF79_01005), MYF79_01645.
2. UDP-alpha-D-galactose <=> UDP-alpha-D-galactofuranose (R00505, EC 5.4.99.9). Catalysed by UDP-galactopyranose mutase: glf (MYF79_05390).

Reaction sequence 8 (genes listed for only part of it)
1. Sedoheptulose 7-phosphate <=> D-glycero-beta-D-manno-Heptose 7-phosphate (R05645, EC 5.3.1.28). Catalysed by D-sedoheptulose 7-phosphate isomerase: MYF79_22180.
2. D-glycero-beta-D-manno-Heptose 7-phosphate => D-glycero-beta-D-manno-Heptose 1,7-bisphosphate. ATP + D-glycero-beta-D-manno-Heptose 7-phosphate <=> ADP + D-glycero-beta-D-manno-Heptose 1,7-bisphosphate (R05646, EC 2.7.1.167). Catalysed by D-beta-D-heptose 7-phosphate kinase / D-beta-D-heptose 1-phosphate adenosyltransferase: rfaE2 (MYF79_14780).
3. D-glycero-beta-D-manno-Heptose 1,7-bisphosphate => D-glycero-beta-D-manno-Heptose 1-phosphate. D-glycero-beta-D-manno-Heptose 1,7-bisphosphate + H2O <=> D-glycero-beta-D-manno-Heptose 1-phosphate + Orthophosphate (R05647, EC 3.1.3.82). Catalysed by D-glycero-D-manno-heptose 1,7-bisphosphate phosphatase: MYF79_14775, MYF79_22190.
4. D-glycero-beta-D-manno-Heptose 1-phosphate => ADP-D-glycero-beta-D-manno-heptose. ATP + D-glycero-beta-D-manno-Heptose 1-phosphate <=> Diphosphate + ADP-D-glycero-beta-D-manno-heptose (R05644, EC 2.7.7.70). Catalysed by D-beta-D-heptose 7-phosphate kinase / D-beta-D-heptose 1-phosphate adenosyltransferase: rfaE2.
5. ADP-D-glycero-beta-D-manno-heptose => ADP-L-glycero-beta-D-manno-heptose. Reaction R05176. No gene is listed for this step.

Reaction sequence 9 (genes listed for only part of it)
1. D-Fructose 6-phosphate => D-Glucosamine 6-phosphate. L-Glutamine + D-Fructose 6-phosphate <=> L-Glutamate + D-Glucosamine 6-phosphate (R00768, EC 2.6.1.16). Catalysed by glutamine---fructose-6-phosphate transaminase (isomerizing): glmS (MYF79_09970).
2. D-Glucosamine 6-phosphate => alpha-D-Glucosamine 1-phosphate. Reaction R02060. No gene is listed for this step.
3. alpha-D-Glucosamine 1-phosphate => N-Acetyl-alpha-D-glucosamine 1-phosphate. Reaction R05332. No gene is listed for this step.
4. N-Acetyl-alpha-D-glucosamine 1-phosphate => UDP-N-acetyl-alpha-D-glucosamine. Reaction R00416. No gene is listed for this step.
5. UDP-N-acetyl-alpha-D-glucosamine => UDP-N-acetyl-3-(1-carboxyvinyl)-D-glucosamine. Phosphoenolpyruvate + UDP-N-acetyl-alpha-D-glucosamine <=> UDP-N-acetyl-3-(1-carboxyvinyl)-D-glucosamine + Orthophosphate (R00660, EC 2.5.1.7). Catalysed by UDP-N-acetylglucosamine 1-carboxyvinyltransferase: murA (MYF79_05045).
6. UDP-N-acetyl-3-(1-carboxyvinyl)-D-glucosamine => UDP-N-acetylmuramate. UDP-N-acetylmuramate + NAD+ <=> UDP-N-acetyl-3-(1-carboxyvinyl)-D-glucosamine + NADH + H+ (R03191, EC 1.3.1.98). Catalysed by UDP-N-acetylmuramate dehydrogenase: murB (MYF79_28785). Alternatively: UDP-N-acetylmuramate + NADP+ <=> UDP-N-acetyl-3-(1-carboxyvinyl)-D-glucosamine + NADPH + H+ (R03192, EC 1.3.1.98). Catalysed by UDP-N-acetylmuramate dehydrogenase: murB.

Reaction sequence 10 (genes listed for only part of it)
1. alpha-D-Glucose => alpha-D-Glucose 6-phosphate. ATP + alpha-D-Glucose <=> ADP + alpha-D-Glucose 6-phosphate (R01786, EC 2.7.1.2). Catalysed by glucokinase: MYF79_28720. Alternatively: Polyphosphate + alpha-D-Glucose <=> Polyphosphate + alpha-D-Glucose 6-phosphate (R02189, EC 2.7.1.63). Catalysed by polyphosphate glucokinase: MYF79_17125.
2. alpha-D-Glucose 6-phosphate => D-Glucose 1-phosphate. D-Glucose 1-phosphate <=> alpha-D-Glucose 6-phosphate (R00959, EC 5.4.2.2). Catalysed by phosphoglucomutase: MYF79_25495.
3. D-Glucose 1-phosphate => UDP-glucose. Reaction R00289. No gene is listed for this step.

Reaction sequence 11 (genes listed for only part of it)
1. UDP-N-acetyl-alpha-D-glucosamine => UDP-N-acetyl-2-amino-2-deoxy-D-glucuronate. UDP-N-acetyl-alpha-D-glucosamine + 2 NAD+ + H2O <=> UDP-N-acetyl-2-amino-2-deoxy-D-glucuronate + 2 NADH + 2 H+ (R00421, EC 1.1.1.136). Catalysed by UDP-N-acetyl-D-glucosamine/UDP-N-acetyl-D-galactosamine dehydrogenase: MYF79_15760, MYF79_15880.
2. UDP-N-acetyl-2-amino-2-deoxy-D-glucuronate <=> UDP-N-acetyl-D-galactosaminuronic acid. Reaction R08706. No gene is listed for this step.
3. From the substrate of step 1: UDP-N-acetyl-alpha-D-glucosamine <=> UDP-N-acetyl-D-galactosamine. Reaction R00418. No gene is listed for this step.
4. UDP-N-acetyl-D-galactosamine => UDP-N-acetyl-D-galactosaminuronic acid. UDP-N-acetyl-D-galactosamine + 2 NAD+ + H2O <=> UDP-N-acetyl-D-galactosaminuronic acid + 2 NADH + 2 H+ (R06894, EC 1.1.1.-). Catalysed by UDP-N-acetyl-D-glucosamine/UDP-N-acetyl-D-galactosamine dehydrogenase: MYF79_15760, MYF79_15880.

Further reactions
  UDP-N-acetyl-alpha-D-glucosamine => UDP-2-acetamido-2,6-dideoxy-beta-L-arabino-hexos-4-ulose. UDP-N-acetyl-alpha-D-glucosamine <=> UDP-2-acetamido-2,6-dideoxy-beta-L-arabino-hexos-4-ulose + H2O (R09697, EC 4.2.1.115). Catalysed by UDP-N-acetylglucosamine 4,6-dehydratase: pseB (MYF79_05410).
  Pseudaminic acid => CMP-pseudaminic acid. Pseudaminic acid + CTP <=> CMP-pseudaminic acid + Diphosphate (R09843, EC 2.7.7.81). Catalysed by pseudaminic acid cytidylyltransferase: pseF (MYF79_05430).
  UDP-2-acetamido-2-deoxy-alpha-D-ribo-hex-3-uluronate => UDP-2-acetamido-3-amino-2,3-dideoxy-alpha-D-glucuronate. UDP-2-acetamido-2-deoxy-alpha-D-ribo-hex-3-uluronate + L-Glutamate <=> UDP-2-acetamido-3-amino-2,3-dideoxy-alpha-D-glucuronate + 2-Oxoglutarate (R10141, EC 2.6.1.98). Catalysed by UDP-2-acetamido-2-deoxy-ribo-hexuluronate aminotransferase: MYF79_07610.
  1,6-Anhydro-N-acetyl-beta-muramate => N-Acetylmuramic acid 6-phosphate. ATP + 1,6-Anhydro-N-acetyl-beta-muramate + H2O <=> ADP + N-Acetylmuramic acid 6-phosphate (R12755, EC 2.7.1.170). Catalysed by anhydro-N-acetylmuramic acid kinase: MYF79_06015, MYF79_29760.
  UDP-glucose => UDP-glucuronate. UDP-glucose + H2O + 2 NAD+ <=> UDP-glucuronate + 2 NADH + 2 H+ (R00286, EC 1.1.1.22). Catalysed by UDPglucose 6-dehydrogenase: MYF79_07605, MYF79_11665.
  myo-Inositol => D-Glucuronate. myo-Inositol + Oxygen <=> D-Glucuronate + H2O (R01184, EC 1.13.99.1). Catalysed by inositol oxygenase: MYF79_15920.
  UDP-N-acetyl-alpha-D-glucosamine <=> UDP-N-acetyl-D-mannosamine (R00420, EC 5.1.3.14). Catalysed by UDP-N-acetylglucosamine 2-epimerase (non-hydrolysing): wecB (MYF79_15765), wecB (MYF79_15810).
  D-Glucose 1-phosphate => ADP-glucose. ATP + D-Glucose 1-phosphate <=> Diphosphate + ADP-glucose (R00948, EC 2.7.7.27). Catalysed by glucose-1-phosphate adenylyltransferase: MYF79_15940.
  alpha-D-Glucose 6-phosphate <=> D-Fructose 6-phosphate (R13199, EC 5.3.1.9). Catalysed by glucose-6-phosphate isomerase: pgi (MYF79_22825).
  UDP-L-arabinose <=> UDP-L-arabinofuranose (R09009, EC 5.4.99.9). Catalysed by UDP-galactopyranose mutase: glf.
  D-Fructose => D-Fructose 6-phosphate. ATP + D-Fructose <=> ADP + D-Fructose 6-phosphate (R00760, EC 2.7.1.4). Catalysed by fructokinase: MYF79_02885, MYF79_21850.

Name of this pathway: Biosynthesis of nucleotide sugars - Chitinophaga filiformis
KEGG pathway cfil01250
Class: Pathway map

Modules complete in this genome
  CMP-KDO biosynthesis, ribulose-5P => CMP-KDO (M00063)
  UDP-Gal biosynthesis, Gal => UDP-Gal (M00554)
  dTDP-L-Rha biosynthesis, Glc-1P => dTDP-L-Rha (M00793)
  GDP-L-Fuc biosynthesis, GDP-Man => GDP-L-Fuc (M01016)
  GDP-DDmanHep biosynthesis, sedoheptulose-7P => GDP-DDmanHep (M01028)
  UDP-Galf biosynthesis, UDP-Glc => UDP-Galf (M01004)
  GDP-Man biosynthesis, Fru-6P => GDP-Man (M01000)
